EMBL GEMs Actinomyces timonensis DSM 23838 7400942: Lipopolysaccharide Biosynthesis / Recycling
Organism: Actinomyces timonensis DSM 23838 7400942
4 reactions.
The model file names no subsystems; reactions are grouped by the subsystem or pathway that their identifiers have in BiGG, VMH, KEGG or MetaCyc, so a group may be only a fragment of its pathway.

1. Galactosyltransferase LPS O antigen biosynthesis (OGLT)
   Undecaprenyl phosphate + UDPgalactose => UMP + Undecaprenyl-diphosphate-galactose  (cytosol)

2. Rhamnosyl transferase LPS O antigen biosynthesis (ORLT)
   DTDP-L-rhamnose + Undecaprenyl-diphosphate-galactose => DTDP + H+ + Undecaprenyl-diphosphate-galactose-rhamnose  (cytosol)

3. Mannosyl transferase LPS O antigen biosynthesis (OMLT)
   GDP-D-mannose + Undecaprenyl-diphosphate-galactose-rhamnose => GDP + H+ + Undecaprenyl-diphosphate-galactose-rhamnose-mannose  (cytosol)

4. Abequosyl transferase LPS O antigen biosynthesis (OALT)
   Undecaprenyl-diphosphate-galactose-rhamnose-mannose + CDP-abequose => CDP + H+ + Undecaprenyl diphosphate galactose-rhamnose-mannose-abequose  (cytosol)